# Cardiolipin Biosynthesis CL(i-12:0/a-13:0/a-17:0/i-14:0)[rac] (SMP0542050)

Organism: Bos taurus
Category: Metabolite Pathway / Metabolic
Propagated by homology from SMP0356722

## Reactions among these elements
1. Dihydroxyacetone phosphate + NADH => Glycerol 3-phosphate + NAD; catalysed by Glycerol-3-phosphate dehydrogenase [NAD(+)], cytoplasmic (GPD1)
2. Isododecanoyl-CoA + Glycerol 3-phosphate => Coenzyme A + LysoPA(i-12:0/0:0); catalysed by Glycerol-3-phosphate acyltransferase
3. LysoPA(i-12:0/0:0) + Anteisotridecanoyl-CoA => PA(i-12:0/a-13:0) + Coenzyme A; catalysed by 1-Acyl-sn-glycerol-3-phosphate acyltransferase epsilon
4. Cytidine triphosphate + PA(i-12:0/a-13:0) => Pyrophosphate + CDP-DG(i-12:0/a-13:0); catalysed by Phosphatidate cytidylyltransferase 2
5. CDP-DG(i-12:0/a-13:0) + Glycerol 3-phosphate => PGP(i-12:0/a-13:0) + Cytidine monophosphate; catalysed by CDP-diacylglycerol--glycerol-3-phosphate 3-phosphatidyltransferase, mitochondrial

## Proteins
Glycerol-3-phosphate dehydrogenase [NAD(+)], cytoplasmic (GPD1, Q5EA88); Glycerol-3-phosphate dehydrogenase [NAD(+)], cytoplasmic (GPD1, Q2HJE6); Phosphatidate cytidylyltransferase 2 (CDS2, A0JNC1); CDP-diacylglycerol--glycerol-3-phosphate 3-phosphatidyltransferase, mitochondrial (PGS1, Q2KJ28); Glycerol-3-phosphate acyltransferase; 1-Acyl-sn-glycerol-3-phosphate acyltransferase epsilon; Phosphatidylglycerophosphatase and protein-tyrosine phosphatase 1; Cardiolipin synthase

## Genes in the diagram
GPAM, AGPAT4, PTPMT1, CRLS1

## Metabolites
Anteisotridecanoyl-CoA; CDP-DG(a-17:0/i-14:0); CDP-DG(i-12:0/a-13:0); Coenzyme A; Cytidine monophosphate; Cytidine triphosphate; Dihydroxyacetone phosphate; Glycerol 3-phosphate; Hydrogen Ion; Isododecanoyl-CoA; LysoPA(i-12:0/0:0); NAD; NADH; PA(i-12:0/a-13:0); PG(16:0/16:0); PGP(i-12:0/a-13:0); Phosphate; Pyrophosphate; Water

## Description
Cardiolipin (CL) is an important component of the inner mitochondrial membrane where it constitutes about 20% of the total lipid composition. It is essential for the optimal function of numerous enzymes that are involved in mitochondrial energy metabolism (Wikipedia). Cardiolipin biosynthesis occurs mainly in the mitochondria, but there also exists an alternative synthesis route for CDP-diacylglycerol that takes place in the endoplasmic reticulum. This second route may supplement this pathway. All membrane-localized enzymes are coloured dark green in the image. First, dihydroxyacetone phosphate (or glycerone phosphate) from glycolysis is used by the cytosolic enzyme glycerol-3-phosphate dehydrogenase [NAD(+)] to synthesize sn-glycerol 3-phosphate. Second, the mitochondrial outer membrane enzyme glycerol-3-phosphate acyltransferase esterifies an acyl-group to the sn-1 position of sn-glycerol 3-phosphate to form 1-acyl-sn-glycerol 3-phosphate (lysophosphatidic acid or LPA). Third, the enzyme 1-acyl-sn-glycerol-3-phosphate acyltransferase converts LPA into phosphatidic acid (PA or 1,2-diacyl-sn-glycerol 3-phosphate) by esterifying an acyl-group to the sn-2 position of the glycerol backbone. PA is then transferred to the inner mitochondrial membrane to continue cardiolipin synthesis. Fourth, magnesium-dependent phosphatidate cytidylyltransferase catalyzes the conversion of PA into CDP-diacylglycerol. Fifth, CDP-diacylglycerol--glycerol-3-phosphate 3-phosphatidyltransferase synthesizes phosphatidylglycerophosphate (PGP). Sixth, phosphatidylglycerophosphatase and protein-tyrosine phosphatase dephosphorylates PGP to form phosphatidylglycerol (PG). Last, cardiolipin synthase catalyzes the synthesis of cardiolipin by transferring a phosphatidyl group from a second CDP-diacylglycerol to PG. It requires a divalent metal cation cofactor.

## References
PMID 16305752, PMID 16276094, PMID 19393038